SRR9219936.asm1 (Gibbons-Lab/2021_microbiome_course_data): Glycine and Serine Metabolism
Organism: an organism or community that the file does not name
17 reactions and 30 genes.
The model file names no subsystems; reactions are grouped by the subsystem or pathway that their identifiers have in BiGG, VMH, KEGG or MetaCyc, so a group may be only a fragment of its pathway.

1. 4-hydroxy-L-threonine aldolase
   4-Hydroxy-L-threonine ⇌ Glycolaldehyde + Glycine  (cytosol)
   Genes: k141_540_54

2. Glycine hydroxymethyltransferase, reversible, EC 2.1.2.1
   L-Serine + 5,6,7,8-Tetrahydrofolate ⇌ Glycine + H2O + 5,10-Methylenetetrahydrofolate  (cytosol)
   Genes: k141_1561_3 or k141_539_78
   Rhea 15481, 15482; KEGG R00945; MetaNetX MNXR100142

3. Glycine C-acetyltransferase, EC 2.3.1.29, 2.3.1.37
   Acetyl-CoA + Glycine ⇌ L-2-Amino-3-oxobutanoate + Coenzyme A  (cytosol)
   Genes: k141_1032_24
   Rhea 20736, 20737; KEGG R00371; MetaNetX MNXR100313

4. (S)-alpha-hydroxyglutarate dehydrogenase, EC 1.1.1.272, 1.1.1.399
   (S)-2-Hydroxyglutarate + Nicotinamide adenine dinucleotide ⇌ 2-Oxoglutarate + H+ + Nicotinamide adenine dinucleotide - reduced  (cytosol)
   Genes: k141_1897_91 or k141_936_49
   MetaNetX MNXR95630

5. D-serine dehydrogenase
   Nicotinamide adenine dinucleotide phosphate + D-Serine ⇌ 2-Aminomalonate semialdehyde + H+ + Nicotinamide adenine dinucleotide phosphate - reduced  (cytosol)
   Genes: k141_602_37
   Rhea 30107, 30108; MetaNetX MNXR97797

6. L-serine dehydrogenase, EC 1.1.1.276
   Nicotinamide adenine dinucleotide phosphate + L-Serine ⇌ 2-Aminomalonate semialdehyde + H+ + Nicotinamide adenine dinucleotide phosphate - reduced  (cytosol)
   Genes: k141_602_37
   Rhea 21596, 21597; KEGG R06126; MetaNetX MNXR101242

7. Glycerate kinase, EC 2.7.1.165, 2.7.1.31
   ATP + (R)-Glycerate → D-Glycerate 2-phosphate + ADP + H+  (cytosol)
   Genes: k141_1004_52 or k141_161_16 or k141_1897_77
   Rhea 27377, 27378; KEGG R08572; MetaNetX MNXR100329

8. Homoserine dehydrogenase  NADH   irreversible, EC 1.1.1.3
   L-Aspartate 4-semialdehyde + H+ + Nicotinamide adenine dinucleotide - reduced → L-Homoserine + Nicotinamide adenine dinucleotide  (cytosol)
   Genes: k141_6_89
   Rhea 15757, 15758; KEGG R01773; MetaNetX MNXR100735

9. Phosphoglycerate dehydrogenase, EC 1.1.1.95
   3-Phospho-D-glycerate + Nicotinamide adenine dinucleotide → 3-Phosphohydroxypyruvate + H+ + Nicotinamide adenine dinucleotide - reduced  (cytosol)
   Genes: k141_1218_10 or k141_1488_56 or k141_936_49
   Rhea 12641, 12642; KEGG R01513; MetaNetX MNXR102527

10. Phosphoserine transaminase, EC 2.6.1.52
   3-Phosphohydroxypyruvate + L-Glutamate → 2-Oxoglutarate + O-Phospho-L-serine  (cytosol)
   Genes: k141_308_32
   Rhea 14329, 14330; KEGG R04173; MetaNetX MNXR103225

11. Phosphoserine phosphatase (L-serine), EC 3.1.3.3
   H2O + O-Phospho-L-serine → Phosphate + L-Serine  (cytosol)
   Genes: k141_1209_53 or k141_232_29
   Rhea 21208, 21209; KEGG R00582; MetaNetX MNXR103260

12. L-serine deaminase, EC 4.3.1.15, 4.3.1.17, 4.3.1.19
   L-Serine → Ammonium + Pyruvate  (cytosol)
   Genes: k141_1004_43 or k141_1004_48 or k141_1054_18 or k141_1897_55 or k141_220_9 or k141_654_8 or (k141_1054_18 and k141_1897_55)
   Rhea 19169, 19170; KEGG R00220, R00223; MetaNetX MNXR104339

13. Phospho-L-serine phosphatase (periplasmic), EC 3.1.3.3
   H2O + O-Phospho-L-serine → Phosphate + L-Serine  (periplasm)
   Genes: k141_1637_49 or k141_550_113
   Rhea 21208, 21209; KEGG R00582; MetaNetX MNXR103260

14. Sarcosine oxidase, EC 1.5.3.1
   H2O + O2 + Sarcosine → Formaldehyde + Glycine + Hydrogen peroxide  (cytosol)
   Genes: k141_1213_26 or k141_539_81
   Rhea 13313, 13314; KEGG R00610; MetaNetX MNXR104272

15. D-serine deaminase, EC 4.3.1.18
   D-Serine → Ammonium + Pyruvate  (cytosol)
   Genes: k141_1054_18 or k141_1488_27
   Rhea 13977, 13978; KEGG R00221; MetaNetX MNXR104338

16. S-2-hydroxyglutarate oxidase
   (S)-2-Hydroxyglutarate + O2 → 2-Oxoglutarate + Hydrogen peroxide  (cytosol)
   Genes: k141_1267_95

17. L-threonine dehydrogenase, EC 1.1.1.103
   Nicotinamide adenine dinucleotide + L-Threonine → L-2-Amino-3-oxobutanoate + H+ + Nicotinamide adenine dinucleotide - reduced  (cytosol)
   Genes: k141_1032_23 or k141_146_32
   Rhea 13161, 13162; KEGG R01465; MetaNetX MNXR103402